Bile Salt Deconjugation (SMP0669592)

Organism: Escherichia coli
Category: Metabolite Pathway / Metabolic
Propagated by homology from SMP0641487

Description:
Bacterial bile salt hydrolases (BSHs) play a pivotal role in bile acid metabolism through their dual enzymatic capabilities. Primarily, these enzymes function as hydrolytic catalysts that cleave the amide bonds in glycine- or taurine-conjugated bile salts, a critical first step in bile acid modification within the intestinal environment. BSHs exhibit broad substrate specificity, efficiently deconjugating major bile salts including glycocholate (GCA), glycodeoxycholate (GDCA), glycochenodeoxycholate (GCDCA), taurocholate (TCA), taurodeoxycholate (TDCA), and taurochenodeoxycholate (TCDCA), though they demonstrate a marked preference for glycine-conjugated substrates over taurine-conjugated ones. This deconjugation reaction liberates free bile acids (such as cholic acid or chenodeoxycholic acid) and the respective amino acid residues (glycine or taurine). This functional versatility allows gut bacteria to dynamically influence bile acid composition, with potential implications for host metabolism, inflammation, and disease susceptibility.